Pyrimidine catabolism in Escherichia coli BCE030 MS 09
Subsystem of AGORA2 Escherichia coli BCE030 MS 09, a genome-scale metabolic model of Escherichia coli BCE030 MS 09, version 2.01. It holds 16 reactions and 18 genes.

- 2-Deoxy-5-hydroxymethylcytidine-5-diphosphate + ATP <=> 2-Deoxy-5-hydroxymethylcytidine-5-triphosphate + ADP in the cytosol. ATP:2-deoxy-5-hydroxymethylcytidine-5-diphosphate phosphotransferase, encoded by WP_000963837.1.
- cytosine + Water + proton => Ammonium + uracil in the cytosol. Cytosine Deaminase (EC 3.5.4.1), encoded by WP_001301240.1 or ECBCE030MS09_RS22280.
- hydrogenphosphate + Uridine <=> alpha-D-Ribose 1-phosphate + uracil in the cytosol. Pyrimidine-Nucleoside Phosphorylase (Uracil) (EC 2.4.2.2, 2.4.2.3), encoded by ECBCE030MS09_RS04675 or WP_000045180.1.
- dCTP + 2 Water => dUMP + Ammonium + Diphosphate in the cytosol. dCTP aminohydrolase (dUMP-forming), encoded by ECBCE030MS09_RS13420 or WP_001394490.1.
- dUMP + Water => Deoxyuridine + hydrogenphosphate in the cytosol. 5-Nucleotidase (dUMP) (EC 3.1.3.5, 3.1.3.89), encoded by ECBCE030MS09_RS21605 or ECBCE030MS09_RS10420.
- 5,6-dihydrouracil + Water => N-carbamoyl-beta-alaninate + proton in the cytosol. Dihydropyrimidinase (5, 6-Dihydrouracil) (EC 3.5.2.2), encoded by ECBCE030MS09_RS03160.
- 5,6-dihydrothymine + Water => 3-Ureidoisobutyrate + proton in the cytosol. Dihydropyrimidinase (Dihydrothymine) (EC 3.5.2.2), encoded by ECBCE030MS09_RS03160.
- dUTP + Water => dUMP + proton + Diphosphate in the cytosol. DUTP Diphosphatase (EC 3.6.1.-, 3.6.1.23, 3.6.1.9), encoded by (ECBCE030MS09_RS05670 or WP_001417022.1) or (WP_001295291.1 or WP_001281927.1 or ECBCE030MS09_RS08670).
- 5-Methylcytosine + Water + proton => Ammonium + Thymine in the cytosol. 5-Methylcytosine aminohydrolase (EC 3.5.4.1), encoded by ECBCE030MS09_RS22280 or WP_001301240.1.
- hydrogenphosphate + Thymidine <=> 2-Deoxy-D-ribose 1-phosphate + Thymine in the cytosol. Thymidine Phosphorylase (EC 2.4.2.2, 2.4.2.4), encoded by ECBCE030MS09_RS01830 or WP_001395380.1.
- Water + UMP => hydrogenphosphate + Uridine in the cytosol. 5-Nucleotidase (UMP) (EC 3.1.3.5), encoded by ECBCE030MS09_RS21605.
- dCMP + Water => Deoxycytidine + hydrogenphosphate in the cytosol. 5-Nucleotidase (dCMP) (EC 3.1.3.5, 3.1.3.89), encoded by ECBCE030MS09_RS21605.
- Deoxycytidine + Water + proton => Deoxyuridine + Ammonium in the cytosol. Deoxycytidine Deaminase (EC 3.5.4.5), encoded by (WP_001394490.1 or ECBCE030MS09_RS13420) or ECBCE030MS09_RS21360.
- CMP + Water => Cytidine + hydrogenphosphate in the cytosol. 5-Nucleotidase (CMP) (EC 3.1.3.5, 3.1.3.91), encoded by ECBCE030MS09_RS21605.
- Cytidine + Water + proton => Ammonium + Uridine in the cytosol. Cytidine Deaminase (EC 3.5.4.5), encoded by (ECBCE030MS09_RS13420 or WP_001394490.1) or ECBCE030MS09_RS21360.
- dTMP + Water => hydrogenphosphate + Thymidine in the cytosol. 5-Nucleotidase (dTMP) (EC 3.1.3.35, 3.1.3.5, 3.1.3.89), encoded by ECBCE030MS09_RS21605.

Genes: WP_000963837.1, WP_001301240.1, ECBCE030MS09_RS22280, ECBCE030MS09_RS13420, WP_001394490.1, ECBCE030MS09_RS21360, ECBCE030MS09_RS03160, ECBCE030MS09_RS05670, WP_001417022.1, WP_001295291.1, WP_001281927.1, ECBCE030MS09_RS08670, ECBCE030MS09_RS21605, ECBCE030MS09_RS10420, ECBCE030MS09_RS04675, WP_000045180.1, ECBCE030MS09_RS01830, WP_001395380.1